Xylene degradation in Ruminococcus flavefaciens 17
Subsystem of Ruminococcus flavefaciens_17 (mohammadrezazargar/cowmunity1.0), a genome-scale metabolic model of Ruminococcus flavefaciens 17. It holds 3 reactions and 2 genes.
The model file names no subsystems; reactions are grouped by the subsystem or pathway that their identifiers have in BiGG, VMH, KEGG or MetaCyc, so a group may be only a fragment of its pathway.

reaction | equation | compartment | EC | gene rule | PMID
4-hydroxy-2-oxopentanoate aldolase(p-xylene) | Pyruvate + Propanal <=> 4-Hydroxy-2-oxohexanoate | cytosol_0 | 4.1.3.-, 4.1.3.39, 4.1.3.43 | fig|1030842.4.peg.550 | -
2-Hydroxy-6-oxo-7-methylocta-2,4-dienoate acylhydrolase | H2O + 2-Hydroxy-6-oxo-7-methylocta-2,4-dienoate <=> H+ + Oxopent-4-enoate + Isobutyrate | cytosol_0 | 3.7.1.- | fig|1030842.4.peg.3135 | -
2-hydroxymuconic semi-aldehyde (m-xylene) | Acetate + H+ + Oxopent-4-enoate <=> H2O + 2-Hydroxy-6-oxo-hept-2,4-dienoate | cytosol_0 | 3.7.1.- | fig|1030842.4.peg.3135 | -

Genes: fig|1030842.4.peg.3135, fig|1030842.4.peg.550